One subsystem of Path2Models BMID000000140645, a genome-scale metabolic model of Bacillus pumilus (strain SAFR-032): 16 reactions and 26 genes.
The model assigns no subsystems; reactions are grouped by the KEGG pathway of their KEGG reaction, so a group may be only a fragment of its pathway. Arrows are two-way because the pipeline did not curate directions.

reaction | equation | compartment | EC | gene rule | PMID
L-Glutamate:ammonia ligase (ADP-forming) | H(+) + L-glutamine zwitterion + ADP + phosphate <=> NH4(+) + ATP + L-glutamate | intracellular | 6.3.1.2 | glnA [BPUM_1637] or BPUM_RS01420 [BPUM_0244] or glsA [BPUM_1374] or MetaCyc_GH6N_1692_MONOMER | -
L-Glutamate:NADP+ oxidoreductase (transaminating) | H(+) + 2-oxoglutarate + L-glutamine zwitterion + NADPH <=> NADP(+) + 2 L-glutamate | intracellular | 1.4.1.13 | gltD [BPUM_1813] or gltB [BPUM_1814] or BPUM_RS10175 [BPUM_2029] or gdhA [BPUM_3511] or asnB [BPUM_1010] or asnB [BPUM_2685] or MetaCyc_GH6N_1868_MONOMER or MetaCyc_GH6N_1869_MONOMER | -
L-glutamate:NAD+ oxidoreductase (transaminating) | H(+) + NADH(2-) + 2-oxoglutarate + L-glutamine zwitterion <=> NAD(+) + 2 L-glutamate | intracellular | 1.4.1.14 | gltD [BPUM_1813] or gltB [BPUM_1814] or BPUM_RS10175 [BPUM_2029] or gdhA [BPUM_3511] or asnB [BPUM_1010] or asnB [BPUM_2685] | -
L-glutamate:NAD+ oxidoreductase (deaminating) | H2O + NAD(+) + L-glutamate <=> H(+) + NADH(2-) + NH4(+) + 2-oxoglutarate | intracellular | 1.4.1.2, 1.4.1.3, 1.4.1.4 | BPUM_RS10175 [BPUM_2029] or gdhA [BPUM_3511] or gltD [BPUM_1813] or gltB [BPUM_1814] or MetaCyc_GH6N_2086_MONOMER | -
L-Glutamate:NADP+ oxidoreductase (deaminating) | H2O + NADP(+) + L-glutamate <=> H(+) + NH4(+) + 2-oxoglutarate + NADPH | intracellular | 1.4.1.13, 1.4.1.2, 1.4.1.3, 1.4.1.4 | gdhA [BPUM_3511] or gltD [BPUM_1813] or gltB [BPUM_1814] or BPUM_RS10175 [BPUM_2029] or MetaCyc_GH6N_1868_MONOMER or MetaCyc_GH6N_1869_MONOMER or MetaCyc_GH6N_3592_MONOMER | -
L-glutamate:ferredoxin oxidoreductase (transaminating) | 2 H(+) + 2 reduced ferredoxin + 2-oxoglutarate + L-glutamine zwitterion <=> 2 oxidized ferredoxin + 2 L-glutamate | intracellular | 1.4.7.1 | MetaCyc_GH6N_659_MONOMER | -
reduced ferredoxin:dinitrogen oxidoreductase (ATP-hydrolysing) | 8 H(+) + 8 reduced ferredoxin + 16 H2O + 16 ATP + dinitrogen <=> 2 NH4(+) + 8 oxidized ferredoxin + 16 ADP + 16 phosphate + H2 | intracellular | 1.18.6.1 | BPUM_RS06630 [BPUM_1312] or BPUM_RS06640 [BPUM_1314] | -
Ammonia:ferredoxin oxidoreductase | 7 H(+) + nitrite + 6 reduced ferredoxin <=> NH4(+) + 6 oxidized ferredoxin + 2 H2O | intracellular | 1.7.7.1 | nirD [BPUM_1810] or nirB [BPUM_1811] | -
NIRBD-RXN.c | 5 H(+) + 3 NADH(2-) + nitrite <=> NH4(+) + 2 H2O + 3 NAD(+) | intracellular | 1.6.6.-, 1.7.1.4 | nirD [BPUM_1810] or nirB [BPUM_1811] | -
Nitrite reductase (NAD(P)H) | 5 H(+) + nitrite + 3 NADPH <=> NH4(+) + 2 H2O + 3 NADP(+) | intracellular | 1.7.1.4 | nirD [BPUM_1810] or nirB [BPUM_1811] or MetaCyc_GH6N_1865_MONOMER or MetaCyc_GH6N_1866_MONOMER | -
nitrous-oxide:NADP+ oxidoreductase | H2O + NADP(+) + dinitrogen oxide <=> H(+) + 2 nitric oxide + NADPH | intracellular | 1.7.1.14, 1.7.2.5 | MetaCyc_GH6N_1920_MONOMER | -
Reduced flavodoxin:dinitrogen oxidoreductase (ATP-hydrolysing) | H2O + ATP + 6 a reduced flavodoxin + dinitrogen <=> 2 NH4(+) + 6 an oxidized flavodoxin + ADP + phosphate | intracellular | 1.19.6.1 | BPUM_RS06630 [BPUM_1312] or BPUM_RS06640 [BPUM_1314] | -
ammonia:ferricytochrome-c oxidoreductase | 6 H(+) + nitrite + 6 ferrocytochrome c <=> NH4(+) + 2 H2O + 6 ferricytochrome c | intracellular | 1.7.2.2 | nirD [BPUM_1810] or nirB [BPUM_1811] | -
ethylnitronate:oxygen 2-oxidoreductase (nitrite-forming) | H(+) + nitrite + H2O + flavin mononucleotide + acetaldehyde <=> FMNH2 + nitroethane + dioxygen | intracellular | 1.13.12.16 | BPUM_RS14000 [BPUM_2794] | -
carbonate hydro-lyase (carbon-dioxide-forming) | H(+) + bicarbonate <=> CO(2) + H2O | intracellular | 1.6.5.4, 4.2.1.1 | BPUM_RS13470 [BPUM_2707] or BPUM_RS15470 [BPUM_3106] or MetaCyc_GH6N_2765_MONOMER or MetaCyc_GH6N_3188_MONOMER | -
nitrite:acceptor oxidoreductase | nitrite + H2O + an oxidized electron acceptor <=> nitrate + AH2 | intracellular | 1.7.99.4 | - | -

Genes: gltD, gltB, BPUM_RS10175, gdhA, asnB, MetaCyc_GH6N_1868_MONOMER, MetaCyc_GH6N_1869_MONOMER, MetaCyc_GH6N_2086_MONOMER, MetaCyc_GH6N_3592_MONOMER, glnA, BPUM_RS01420, glsA, MetaCyc_GH6N_1692_MONOMER, BPUM_RS14000, nirD, nirB, MetaCyc_GH6N_1865_MONOMER, MetaCyc_GH6N_1866_MONOMER, BPUM_RS13470, BPUM_RS15470, MetaCyc_GH6N_2765_MONOMER, MetaCyc_GH6N_3188_MONOMER, BPUM_RS06630, BPUM_RS06640, MetaCyc_GH6N_1920_MONOMER, MetaCyc_GH6N_659_MONOMER

Subsystem: Nitrogen metabolism